1150298.0 (lanl/friendlyNets): genome-scale metabolic model of Fusicatenibacter saccharivorans
File 1150298.0.xml in the GitHub repository lanl/friendlyNets.

The model has 1052 reactions, 989 metabolites and 743 genes. Metabolites by compartment: cytosol 895, extracellular space 94.
The model file names no subsystems; reactions are grouped by the subsystem or pathway that their identifiers have in BiGG, VMH, KEGG or MetaCyc, so a group may be only a fragment of its pathway.

Subsystems (reactions, genes):
- Reactions with no subsystem: 256, 215
- Transport: 107, 125
- Exchange and demand reactions: 97, 0
- Purine metabolism: 52, 42
- Pyrimidine metabolism: 51, 33
- Porphyrin and chlorophyll metabolism: 35, 20
- Fatty acid biosynthesis: 23, 10
- Phenylalanine, tyrosine and tryptophan biosynthesis: 21, 18
- Cysteine and methionine metabolism: 19, 15
- Arginine and proline metabolism: 19, 20
- Glycine, serine and threonine metabolism: 18, 20
- Nicotinate and nicotinamide metabolism: 15, 13
- Pentose phosphate pathway: 15, 17
- Alanine, aspartate and glutamate metabolism: 14, 22
- Lysine biosynthesis: 14, 9
- Galactose metabolism: 14, 18
- Folate biosynthesis: 12, 10
- Glycolysis / Gluconeogenesis: 12, 19
- Pantothenate and CoA biosynthesis: 12, 10
- Amino sugar and nucleotide sugar metabolism: 12, 12
- Pentose and glucuronate interconversions: 11, 9
- Valine, leucine and isoleucine biosynthesis: 11, 13
- Terpenoid backbone biosynthesis: 11, 7
- Ubiquinone and other terpenoid-quinone biosynthesis: 11, 3
- Starch and sucrose metabolism: 10, 28
- biotin biosynthesis I: 10, 3
- Fructose and mannose metabolism: 9, 7
- One carbon pool by folate: 9, 7
- Histidine metabolism: 8, 10
- Thiamine metabolism: 8, 6
- Peptidoglycan biosynthesis: 7, 7
- Citrate cycle (TCA cycle): 7, 8
- Propanoate metabolism: 7, 11
- Pyruvate metabolism: 6, 6
- Biotin metabolism: 6, 1
- Vitamin B6 metabolism: 6, 5
- Streptomycin biosynthesis: 5, 6
- Methane metabolism: 5, 4
- Glycerophospholipid metabolism: 5, 4
- Valine, leucine and isoleucine degradation: 4, 2
- superpathway of chorismate metabolism: 4, 1
- molybdenum cofactor biosynthesis: 4, 4
- Glycerolipid metabolism: 3, 6
- Carbon fixation in photosynthetic organisms: 3, 5
- Glyoxylate and dicarboxylate metabolism: 3, 6
- D-Glutamine and D-glutamate metabolism: 3, 3
- ubiquinol-8 biosynthesis (eukaryotic): 3, 0
- glycine biosynthesis II: 3, 0
- Taurine and hypotaurine metabolism: 2, 2
- Phenylalanine metabolism: 2, 6
- Riboflavin metabolism: 2, 1
- Nitrogen metabolism: 2, 1
- ATP biosynthesis: 2, 8
- D-Alanine metabolism: 2, 2
- aerobic respiration I (cytochrome c): 2, 3
- Sulfur metabolism: 2, 2
- enterobacterial common antigen biosynthesis: 2, 1
- reductive acetyl coenzyme A pathway I (homoacetogenic bacteria): 2, 2
- S-adenosyl-L-methionine cycle I: 1, 1
- (aminomethyl)phosphonate degradation: 1, 1
- poly(ribitol phosphate) wall teichoic acid biosynthesis I (B. subtilis): 1, 1
- L-lysine biosynthesis I: 1, 1
- citrate lyase activation: 1, 1
- superpathway of phospholipid biosynthesis I (bacteria): 1, 1
- Aminoacyl-tRNA biosynthesis: 1, 1
- rubber biosynthesis: 1, 1
- Butanoate metabolism: 1, 1
- glycerol degradation V: 1, 4
- Glutathione metabolism: 1, 3
- superpathway of methylglyoxal degradation: 1, 1
- ophiobolin F biosynthesis: 1, 1
- Selenocompound metabolism: 1, 1
- Aminobenzoate degradation: 1, 1
- Lipopolysaccharide biosynthesis: 1, 2
- 9-decynoate biosynthesis: 1, 2
- sedoheptulose bisphosphate bypass: 1, 2
- thiamine diphosphate biosynthesis I (E. coli): 1, 1
- cytidylyl molybdenum cofactor biosynthesis: 1, 1
- S-methyl-5'-thioadenosine degradation III: 1, 1
- methylerythritol phosphate pathway I: 1, 1
- superpathway of fucose and rhamnose degradation: 1, 1
- glycogen degradation I: 1, 2
- Lysine degradation: 1, 0
- Tryptophan metabolism: 1, 0
- L-lysine degradation VII: 1, 0
- trehalose biosynthesis I: 1, 0
- pyridoxal 5'-phosphate biosynthesis II: 1, 0
- L-histidine degradation V: 1, 0
- mixed acid fermentation: 1, 0
- assimilatory sulfate reduction II: 1, 0

Biomass reaction biomass: 0.00719528 Siroheme + 0.0251172 Phosphatidylglycerol dioctadecanoyl + 0.00719528 Heme + 0.0251172 Stearoylcardiolipin (B. subtilis) + 0.00309563 Stearoyllipoteichoic acid (n=24), linked, N-acetyl-D-glucosamine + 0.00309563 tcam + 0.00309563 Stearoyllipoteichoic acid (n=24), linked, D-alanine substituted + 0.00719528 Cl- + 0.0116907 dGTP + 0.00719528 S-Adenosyl-L-methionine + 0.409331 Glycine + 0.176189 L-Phenylalanine + RNA transcription + Protein biosynthesis + 0.161028 L-Proline + 0.00719528 Calomide + 0.00719528 Mn2+ + 0.00719528 Tetrahydrofolate + 0.00719528 FAD + 0.0544956 L-Tryptophan + 0.0151845 TTP + 0.0424026 GTP + 0.00309563 glycerol teichoic acid (n=45), linked, unsubstituted + 0.11104 L-Tyrosine + 0.186842 L-Threonine + 0.00309563 Stearoyllipoteichoic acid (n=24), linked, unsubstituted + 0.267561 L-Alanine + 0.00719528 Sulfate + 0.0261242 CTP + 0.00309563 Stearoyllipoteichoic acid (n=24), linked, glucose substituted + 0.261005 L-Glutamine + 0.0251172 phosphatidylethanolamine dioctadecanoyl + 41.2914 ATP + 0.00719528 NADP + 0.056954 L-Cysteine + 0.00719528 Fe2+ + 0.00719528 BIOT + 0.193398 L-Arginine + 0.00719528 Putrescine + 0.34746 L-Leucine + 0.00719528 UDP-N-acetylglucosamine + 0.00719528 CoA + 0.00719528 ACP + 0.00719528 Spermidine + 0.148326 L-Aspartate + 0.00719528 TPP + 0.00309563 glycerol teichoic acid (n=45), linked, D-ala substituted + 0.00719528 Mg + 0.00309563 Bactoprenyl diphosphate + 0.00719528 NAD + DNA replication + 0.261005 L-Glutamate + 0.00309563 Peptidoglycan polymer (n subunits) + 0.0151845 dATP + 0.00719528 FMN + 0.00719528 Ca2+ + 0.00719528 K+ + 0.216753 L-Serine + 0.00719528 GSH + 0.00719528 Zn2+ + 0.00719528 Menaquinone 8 + 0.307716 L-Valine + 0.148326 L-Asparagine + 41.257 H+ + 0.0819482 L-Histidine + 0.113498 L-Methionine + 0.0116907 dCTP + 0.00719528 Riboflavin + 0.270429 L-Isoleucine + 0.0282247 UTP + 0.00719528 5-Methyltetrahydrofolate + 0.00719528 fe3 + 0.323695 L-Lysine + 0.00719528 10-Formyltetrahydrofolate + 0.00309563 glycerol teichoic acid (n=45), linked, glucose substituted + 0.00719528 Ubiquinone-8 + 0.00719528 Co2+ + 0.00719528 Cu2+ + 0.00719528 Pyridoxal phosphate + 0.00719528 2-Demethylmenaquinone 8 => 0.00719528 apo-ACP + Biomass + 0.00719528 Cobinamide + 41.2498 Phosphate + 0.00719528 Dimethylbenzimidazole + 41.257 ADP + 0.0123825 Peptidoglycan polymer (n-1 subunits) + 45.354 H2O + 0.184897 PPi